One subsystem of Nwino SBML fbc format (chaplenf/microBiome-v2.1), a genome-scale metabolic model of an organism or community that the file does not name: 23 reactions and 19 genes.
The model file names no subsystems; reactions are grouped by the subsystem or pathway that their identifiers have in BiGG, VMH, KEGG or MetaCyc, so a group may be only a fragment of its pathway.

- H2O + O2 + Aminoacetone => NH3 + H2O2 + 2-Oxopropanal in the cytosol. Aminoacetone:oxygen oxidoreductase(deaminating)(flavin-containing) (EC 1.4.3.21, 1.4.3.4), no gene assigned.
- H2O + phosphoserine => Phosphate + L-Serine + H+ in the cytosol. L-O-Phosphoserine phosphohydrolase (EC 3.1.3.3), encoded by peg__SBML_DOT__2603.
- L-Serine => NH3 + Pyruvate in the cytosol. L-serine ammonia-lyase (EC 4.2.1.13, 4.3.1.17, 4.3.1.19), no gene assigned.
- Pyruvate + L-Serine <=> L-Alanine + Hydroxypyruvate in the cytosol. L-Serine:pyruvate aminotransferase (EC 2.6.1.51), no gene assigned.
- Glyoxalate + L-Serine <=> Glycine + Hydroxypyruvate in the cytosol. L-Serine:glyoxylate aminotransferase (EC 2.6.1.45), no gene assigned.
- 2-Oxoglutarate + Glycine <=> L-Glutamate + Glyoxalate in the cytosol. Glycine:2-oxoglutarate aminotransferase (EC 2.6.1.4, 2.6.1.44), no gene assigned.
- 2-Oxoglutarate + phosphoserine <=> L-Glutamate + 3-Phosphonooxypyruvate in the cytosol. 3-Phosphoserine:2-oxoglutarate aminotransferase (EC 2.6.1.52), encoded by peg__SBML_DOT__2772.
- Glycine + H+ + Succinyl-CoA => CoA + CO2 + 5-Aminolevulinate in the cytosol. Succinyl-CoA:glycine C-succinyl-transferase(decarboxylating) (EC 2.3.1.37), encoded by peg__SBML_DOT__712.
- H2O + Glycine + 5-10-Methylenetetrahydrofolate <=> L-Serine + Tetrahydrofolate in the cytosol. 5,10-Methylenetetrahydrofolate:glycine hydroxymethyltransferase (EC 2.1.2.1), encoded by peg__SBML_DOT__1428.
- L-Serine + CDP-diacylglycerol => CMP + H+ + ps_BS in the cytosol. CDPdiacylglycerol:L-serine 3-O-phosphatidyltransferase (EC 2.7.8.8), no gene assigned.
- L-Serine + Indoleglycerol phosphate <=> H2O + L-Tryptophan + Glyceraldehyde3-phosphate in the cytosol. L-Serine hydro-lyase (adding indoleglycerol-phosphate) (EC 4.2.1.20), encoded by peg__SBML_DOT__52 and peg__SBML_DOT__53.
- Tetrahydrofolate + S-Aminomethyldihydrolipoylprotein <=> NH3 + 5-10-Methylenetetrahydrofolate + Dihydrolipolprotein in the cytosol. S-aminomethyldihydrolipoylprotein:(6S)-tetrahydrofolate (EC 2.1.2.10), encoded by peg__SBML_DOT__2100 and peg__SBML_DOT__2101.
- NAD + Dihydrolipolprotein <=> NADH + H+ + Lipoylprotein in the cytosol. dihydrolipoylprotein:NAD+ oxidoreductase (EC 1.8.1.4), encoded by peg__SBML_DOT__117 and peg__SBML_DOT__1725.
- Glycine + H+ + Lipoylprotein <=> CO2 + S-Aminomethyldihydrolipoylprotein in the cytosol. glycine:lipoylprotein oxidoreductase (decarboxylating and (EC 1.4.4.2), encoded by peg__SBML_DOT__2099.
- NAD + L-Homoserine => NADH + H+ + L-Aspartate4-semialdehyde in the cytosol. L-Homoserine:NAD+ oxidoreductase (EC 1.1.1.3), encoded by peg__SBML_DOT__1207.
- NADP + L-Homoserine <=> NADPH + H+ + L-Aspartate4-semialdehyde in the cytosol. L-Homoserine:NADP+ oxidoreductase (EC 1.1.1.3), encoded by peg__SBML_DOT__1207.
- ATP + Glycerate <=> ADP + 3-Phosphoglycerate in the cytosol. ATP:(R)-glycerate 3-phosphotransferase (EC 2.7.1.31), encoded by peg__SBML_DOT__332.
- ATP + L-Homoserine <=> ADP + O-Phospho-L-homoserine in the cytosol. ATP:L-homoserine O-phosphotransferase (EC 2.7.1.39), encoded by peg__SBML_DOT__2291.
- H2O + O-Phospho-L-homoserine => Phosphate + H+ + L-Threonine in the cytosol. O-Phospho-L-homoserine phospho-lyase (adding water) (EC 4.2.3.1, 4.2.99.2), encoded by peg__SBML_DOT__699.
- L-Threonine => NH3 + 2-Oxobutyrate in the cytosol. L-threonine ammonia-lyase (EC 4.3.1.19), encoded by peg__SBML_DOT__1192.
- NADP + Glycerate => NADPH + H+ + Hydroxypyruvate in the cytosol. D-Glycerate:NADP+ 2-oxidoreductase (EC 1.1.1.79, 1.1.1.81), encoded by peg__SBML_DOT__34.
- ATP + L-Aspartate + H+ <=> ADP + 4-Phospho-L-aspartate in the cytosol. ATP:L-aspartate 4-phosphotransferase (EC 2.7.2.4), encoded by peg__SBML_DOT__848.
- NADPH + 4-Phospho-L-aspartate => NADP + Phosphate + L-Aspartate4-semialdehyde in the cytosol. L-Aspartate-4-semialdehyde:NADP+ oxidoreductase (phosphorylating) (EC 1.2.1.11), encoded by peg__SBML_DOT__2872.

Subsystem: Glycine, serine and threonine metabolism